AGORA2 Streptococcus agalactiae GB00653: Heme synthesis
Organism: Streptococcus agalactiae GB00653
7 reactions and 1 gene.

1. Ferrochelatase, Cytosol (FCLTc)
   Fe2+ + Protoporphyrin → 2 H+ + Protoheme  (cytosol)

2. glutamate-1-semialdehyde aminotransferase (G1SAT), EC 5.4.3.8
   L-Glutamate 1-semialdehyde ⇌ 5-Amino-4-oxopentanoate  (cytosol)

3. Porphobilinogen Synthase (PPBNGS), EC 4.2.1.24
   2 5-Amino-4-oxopentanoate → 2 H2O + H+ + Porphobilinogen  (cytosol)

4. Hydroxymethylbilane Synthase (HMBS), EC 2.5.1.61, 4.3.1.8
   H2O + 4 Porphobilinogen → Hydroxymethylbilane + 4 Ammonium  (cytosol)

5. Uroporphyrinogen-Iii Synthase (UPP3S), EC 4.2.1.75
   Hydroxymethylbilane → H2O + Uroporphyrinogen III  (cytosol)

6. Uroporphyrinogen Decarboxylase (Uroporphyrinogen Iii) (UPPDC1), EC 4.1.1.37
   4 H+ + Uroporphyrinogen III → 4 CO2 + Coproporphyrinogen III  (cytosol)

7. Coproporphyrinogen Oxidase (O2 Required) (CPPPGO), EC 1.3.3.3
   Coproporphyrinogen III + 2 H+ + O2 → 2 CO2 + 2 H2O + Protoporphyrinogen IX  (cytosol)
   Genes: SAG0336_RS117925